Lipopolysaccharide Biosynthesis / Recycling in Corynebacterium glutamicum ATCC 13032
Subsystem of eciCW773-basic (HanhanXioyoge/ECOMAP), a genome-scale metabolic model of Corynebacterium glutamicum ATCC 13032. It holds 3 reactions and 5 genes.
The model file names no subsystems; reactions are grouped by the subsystem or pathway that their identifiers have in BiGG, VMH, KEGG or MetaCyc, so a group may be only a fragment of its pathway.

1. UDP-3-O-(3-hydroxymyristoyl)glucosamine acyltransferase, EC 2.3.1.119
   (R)-3-Hydroxytetradecanoyl-[acyl-carrier protein] + UDP-3-O-(3-hydroxytetradecanoyl)-D-glucosamine → acyl carrier protein + H+ + UDP-2,3-bis(3-hydroxytetradecanoyl)glucosamine  (cytosol)
   Genes: Cgl1392 or Cgl2254 or cg3050 or Cgl2858 or Cgl2892

2. UDP-N-acetylglucosamine acyltransferase (reversible), EC 2.3.1.129
   acyl carrier protein + UDP-3-O-(3-hydroxytetradecanoyl)-N-acetylglucosamine → (R)-3-Hydroxytetradecanoyl-[acyl-carrier protein] + UDP-N-acetyl-D-glucosamine  (cytosol)
   Genes: Cgl1392 or Cgl2254 or cg3050 or Cgl2858 or Cgl2892

3. UDP-N-acetylglucosamine acyltransferase, EC 2.3.1.129
   (R)-3-Hydroxytetradecanoyl-[acyl-carrier protein] + UDP-N-acetyl-D-glucosamine → acyl carrier protein + UDP-3-O-(3-hydroxytetradecanoyl)-N-acetylglucosamine  (cytosol)
   Genes: Cgl1392 or Cgl2254 or cg3050 or Cgl2858 or Cgl2892